AGORA2 Campylobacter jejuni str NCCP No 15742: Sulfur metabolism
Organism: Campylobacter jejuni str NCCP No 15742
5 reactions and 7 genes.

1. S-Alkyl-L-cysteine S-oxide alkyl-sulfenate-lyase (ACOASL)
   S-Alkyl-L-cysteine S-oxide <-> 2-aminoacrylic acid + Alkyl sulfenate  (cytosol)
   Genes: WP_002887944.1 or H463_RS0106845

2. thiol-containing-reductant:hydroperoxide oxidoreductase (H2O2OR)
   2 Aryl thiol + Hydroperoxide <-> Water + alcohol + Oxidized thiol-containing reductant (R-S-S-R)  (cytosol)
   Genes: WP_002869710.1

3. 2-mercaptoethanesulfonate,acetoacetate:NADP+ oxidoreductase (MESAAOR)
   Acetoacetate + Coenzyme M + Nicotinamide adenine dinucleotide phosphate <-> Carbon dioxide + Nicotinamide adenine dinucleotide phosphate - reduced + 2-(2-Oxopropylthio)ethanesulfonate  (cytosol)
   Genes: WP_002851648.1

4. Thioredoxin reductase (EC 1.8.1.9) (TRDRr)
   proton + Nicotinamide adenine dinucleotide phosphate - reduced + Oxidized thioredoxin <-> Nicotinamide adenine dinucleotide phosphate + Reduced thioredoxin  (cytosol)
   Genes: H463_RS0102760 or H463_RS0100720
   MetaNetX MNXR84310

5. Thiosulfate thiol sulfurtransferase (TSULST)
   2 Reduced glutathione + thiosulfate(2-) <-> Oxidized glutathione + Hydrogen sulfide + Sulfite  (cytosol)
   Genes: H463_RS0101170
   MetaNetX MNXR84885

Genes: WP_002887944.1, H463_RS0106845, WP_002869710.1, WP_002851648.1, H463_RS0102760, H463_RS0100720, H463_RS0101170